Sulfur metabolism in Escherichia coli KTE67
Subsystem of AGORA2 Escherichia coli KTE67, a genome-scale metabolic model of Escherichia coli KTE67, version 2.01. It holds 15 reactions and 24 genes.

1. S-Alkyl-L-cysteine S-oxide alkyl-sulfenate-lyase
   S-Alkyl-L-cysteine S-oxide <-> 2-aminoacrylic acid + Alkyl sulfenate  (cytosol)
   Genes: WP_001314161.1 or A1U7_RS03005

2. Adenosine phosphosulfate reductase (Menaquinol), EC 1.8.4.8
   Menaquinol 8 + Phosphoadenosine phosphosulfate -> 2 proton + Menaquinone 8 + adenosine 3,5-bismonophosphate(4-) + Sulfite  (cytosol)
   Genes: 1182674.3.3709_12.peg

3. 3-Phosphoadenylylsulfate:triglucosyl-1-O-alkyl-2-O-acylglycerol 6-sulfotransferase
   alpha-D-Glucosyl-1,6-alpha-D-glucosyl-1,6-alpha-D-glucosyl-1,3-1-O- alkyl-2-O-acylglycerol + Phosphoadenosine phosphosulfate <-> 6-Sulfo-alpha-D-glucosyl-1,6-alpha-D-glucosyl-1,6-alpha-D-glucosyl- 1,3-1-O-alkyl-2-O-acylglycerol + proton + adenosine 3,5-bismonophosphate(4-)  (cytosol)
   Genes: WP_000459865.1

4. sulfite reductase (NADPH2), EC 1.8.1.2
   5 proton + 3 Nicotinamide adenine dinucleotide phosphate - reduced + Sulfite -> 3 Water + Hydrogen sulfide + 3 Nicotinamide adenine dinucleotide phosphate  (cytosol)
   Genes: 1182674.3.3710_14.peg or 1182674.3.3711_15.peg

5. Thiosulfate thiol sulfurtransferase
   2 Reduced glutathione + thiosulfate(2-) <-> Oxidized glutathione + Hydrogen sulfide + Sulfite  (cytosol)
   Genes: WP_000144571.1
   MetaNetX MNXR84885

6. Thiosulfate Sulfurtransferase, EC 2.8.1.1
   hydrogen cyanide + thiosulfate(2-) <-> proton + Sulfite + thiocyanate  (cytosol)
   Genes: A1U7_RS00965
   MetaNetX MNXR68599

7. thiol-containing-reductant:hydroperoxide oxidoreductase
   2 Aryl thiol + Hydroperoxide <-> Water + alcohol + Oxidized thiol-containing reductant (R-S-S-R)  (cytosol)
   Genes: WP_000152307.1 or WP_001068682.1

8. 2-mercaptoethanesulfonate,acetoacetate:NADP+ oxidoreductase
   Acetoacetate + Coenzyme M + Nicotinamide adenine dinucleotide phosphate <-> Carbon dioxide + Nicotinamide adenine dinucleotide phosphate - reduced + 2-(2-Oxopropylthio)ethanesulfonate  (cytosol)
   Genes: WP_000537432.1

9. S-Methyl-3-phospho-1-thio-D-glycerate phosphohydrolase
   Water + S-Methyl-3-phospho-1-thio-D-glycerate <-> proton + S-Methyl-1-thio-D-glycerate + hydrogenphosphate  (cytosol)
   Genes: A1U7_RS01165 or WP_001031712.1

10. Sulfoacetaldehyde acetyltransferase, EC 2.3.3.15
   hydrogenphosphate + Sulfoacetaldehyde -> Acetyl phosphate + proton + Sulfite  (cytosol)
   Genes: A1U7_RS16740 or WP_001560389.1

11. Sulfate adenyltransferase, EC 2.7.7.4
   ATP + GTP + Water + sulfate -> 5-adenylyl sulfate(2-) + GDP + hydrogenphosphate + Diphosphate  (cytosol)
   Genes: A1U7_RS05150 and (WP_000372397.1 or A1U7_RS05145)
   MetaNetX MNXR69878

12. Taurine dioxygenase, EC 1.14.11.17
   2-Oxoglutarate + O2 + Taurine -> Aminoacetaldehyde + Carbon dioxide + proton + Sulfite + Succinate  (cytosol)
   Genes: A1U7_RS16640
   MetaNetX MNXR69939

13. FMN-dependent monooxygenase taurine
   Reduced FMN + O2 + Taurine -> Aminoacetaldehyde + FMN + Water + proton + Sulfite  (cytosol)
   Genes: A1U7_RS14200 or WP_001560413.1
   MetaNetX MNXR82821

14. AMP,sulfite:thioredoxin-disulfide oxidoreductase(adenosine-5-phosphosulfate-forming), EC 1.8.4.10
   Water + Phosphoadenosine phosphosulfate + Reduced thioredoxin -> AMP + 2 proton + hydrogenphosphate + Sulfite + Oxidized thioredoxin  (cytosol)
   Genes: unknown gene and A1U7_RS05130
   MetaNetX MNXR81713

15. Thioredoxin reductase (EC 1.8.1.9)
   proton + Nicotinamide adenine dinucleotide phosphate - reduced + Oxidized thioredoxin <-> Nicotinamide adenine dinucleotide phosphate + Reduced thioredoxin  (cytosol)
   Genes: A1U7_RS14415 or WP_001182766.1
   MetaNetX MNXR84310